Histidine metabolism in Haemophilus influenzae (strain PittGG)
Subsystem of Path2Models BMID000000140343, a genome-scale metabolic model of Haemophilus influenzae (strain PittGG). It holds 10 reactions and 13 genes.
The model assigns no subsystems; reactions are grouped by the KEGG pathway of their KEGG reaction, so a group may be only a fragment of its pathway. Arrows are two-way because the pipeline did not curate directions.

reaction | equation | compartment | EC | gene rule | PMID
1-(5-phospho-D-ribosyl)-ATP:diphosphate phospho-alpha-D-ribosyl-transferase | ATP + 5-phosphoribosyl diphosphate ⇌ diphosphate(3-) + 1-(5-phospho-D-ribosyl)-ATP | intracellular | 2.4.2.17 | CGSHiGG_05585 or MetaCyc_GJA4_963_MONOMER | -
Phosphoribosyl-ATP pyrophosphohydrolase | H(+) + diphosphate(3-) + 1-(5-phosphoribosyl)-5'-AMP ⇌ 1-(5-phospho-D-ribosyl)-ATP + H2O | intracellular | 3.6.1.31 | MetaCyc_GJA4_964_MONOMER | -
5-Amino-2-oxopentanoate:2-oxoglutarate aminotransferase | 3-(imidazol-4-yl)-2-oxopropyl phosphate(2-) + L-glutamate ⇌ L-histidinol phosphate(1-) + 2-oxoglutarate | intracellular | 2.6.1.9 | CGSHiGG_05595 or MetaCyc_GJA4_965_MONOMER | -
L-Histidinol-phosphate phosphohydrolase | L-histidinol(1+) + phosphate ⇌ L-histidinol phosphate(1-) + H2O | intracellular | 3.1.3.15 | CGSHiGG_05600 or MetaCyc_GJA4_966_MONOMER | -
D-erythro-1-(Imidazol-4-yl)glycerol 3-phosphate hydro-lyase | 3-(imidazol-4-yl)-2-oxopropyl phosphate(2-) + H2O ⇌ D-erythro-1-(imidazol-4-yl)glycerol 3-phosphate(2-) | intracellular | 4.2.1.19 | CGSHiGG_05600 or MetaCyc_GJA4_966_MONOMER or MetaCyc_GJA4_967_MONOMER | -
R04558 | H(+) + D-erythro-1-(imidazol-4-yl)glycerol 3-phosphate(2-) + 5-amino-1-(5-phospho-D-ribosyl)imidazole-4-carboxamide(2-) + L-glutamate ⇌ 5-[(5-phospho-1-deoxy-D-ribulos-1-ylimino)methylamino]-1-(5-phospho-D-ribosyl)imidazole-4-carboxamide + L-glutamine zwitterion | intracellular | 2.4.2.-, 4.1.3.- | CGSHiGG_05605 or MetaCyc_GJA4_970_MONOMER | -
N-(5'-Phospho-D-ribosylformimino)-5-amino-1- (5''-phospho-D-ribosyl)-4-imidazolecarboxamide ketol-isomerase | 1-(5-phospho-D-ribosyl)-5-[(5-phospho-D-ribosylamino)methylideneamino]imidazole-4-carboxamide(4-) ⇌ 5-[(5-phospho-1-deoxy-D-ribulos-1-ylimino)methylamino]-1-(5-phospho-D-ribosyl)imidazole-4-carboxamide | intracellular | 5.3.1.16 | CGSHiGG_05610 or MetaCyc_GJA4_968_MONOMER | -
1-(5-phospho-D-ribosyl)-AMP 1,6-hydrolase | 1-(5-phospho-D-ribosyl)-5-[(5-phospho-D-ribosylamino)methylideneamino]imidazole-4-carboxamide(4-) ⇌ 1-(5-phosphoribosyl)-5'-AMP + H2O | intracellular | 3.5.4.19 | MetaCyc_GJA4_964_MONOMER | -
L-histidinal:NAD+ oxidoreductase | H2O + L-histidinal + NAD(+) ⇌ 2 H(+) + NADH(2-) + L-histidine zwitterion | intracellular | 1.1.1.23 | CGSHiGG_05590 or MetaCyc_GJA4_964_MONOMER | -
L-Histidinol:NAD+ oxidoreductase | H(+) + NADH(2-) + L-histidinal ⇌ L-histidinol(1+) + NAD(+) | intracellular | 1.1.1.23 | CGSHiGG_05590 or MetaCyc_GJA4_964_MONOMER | -

Genes: CGSHiGG_05585, MetaCyc_GJA4_963_MONOMER, CGSHiGG_05590, MetaCyc_GJA4_964_MONOMER, CGSHiGG_05600, MetaCyc_GJA4_966_MONOMER, CGSHiGG_05595, MetaCyc_GJA4_965_MONOMER, MetaCyc_GJA4_967_MONOMER, CGSHiGG_05610, MetaCyc_GJA4_968_MONOMER, CGSHiGG_05605, MetaCyc_GJA4_970_MONOMER